One subsystem of Path2Models BMID000000142653, a genome-scale metabolic model of Mycobacterium tuberculosis H37Rv: 2 reactions and 12 genes.
The model assigns no subsystems; reactions are grouped by the KEGG pathway of their KEGG reaction, so a group may be only a fragment of its pathway. Arrows are two-way because the pipeline did not curate directions.

1. succinyl-CoA:acetoacetate CoA-transferase, EC 2.8.3.5
   acetoacetate + succinyl-CoA(5-) ⇌ acetoacetyl-CoA(4-) + succinate(2-)  (intracellular)
   Genes: RVBD_2503c or RVBD_2504c

2. Acetyl-CoA:acetyl-CoA C-acetyltransferase, EC 2.3.1.16, 2.3.1.9
   CoA + acetoacetyl-CoA(4-) ⇌ 2 acetyl-CoA(4-)  (intracellular)
   Genes: RVBD_0243 or RVBD_0859 or RVBD_0914c or RVBD_1074c or RVBD_1135A or RVBD_1323 or RVBD_1867 or RVBD_3523 or RVBD_3546 or RVBD_3556c

Genes: RVBD_0243, RVBD_0859, RVBD_0914c, RVBD_1074c, RVBD_1135A, RVBD_1323, RVBD_1867, RVBD_3523, RVBD_3546, RVBD_3556c, RVBD_2503c, RVBD_2504c

Subsystem: Synthesis and degradation of ketone bodies